NT5011 (franciscozorrilla/melanie_screen_GEMs): Nucleotide Salvage Pathway
Organism: an organism or community that the file does not name
92 reactions and 54 genes.
The model file names no subsystems; reactions are grouped by the subsystem or pathway that their identifiers have in BiGG, VMH, KEGG or MetaCyc, so a group may be only a fragment of its pathway.

reaction | equation | compartment | EC | gene rule | PMID
ADK1: Adenylate kinase | AMP + ATP ⇌ 2 ADP | cytosol | 2.7.4.3 | NZ_LR027880_1_3524 | -
ADK3: Adentylate kinase (GTP) | AMP + GTP ⇌ ADP + GDP | cytosol | 2.7.4.4 | NZ_LR027880_1_3524 | -
ADNCYC: Adenylate cyclase | ATP → CAMP + Diphosphate | cytosol | 4.6.1.1 | - | -
PDE1: 3',5'-cyclic-nucleotide phosphodiesterase | CAMP + H2O → AMP + H+ | cytosol | 3.1.4.53 | NZ_LR027880_1_1111 or NZ_LR027880_1_1512 or NZ_LR027880_1_3466 | -
AP4AS: Ap4A synthetase | 2 ATP + H+ → P1,P4-Bis(5'-adenosyl) tetraphosphate + Diphosphate | cytosol | 2.7.7 | NZ_LR027880_1_3775 | -
AP4AH: Ap4A hydrolase | P1,P4-Bis(5'-adenosyl) tetraphosphate + H2O → 2 ADP + 2 H+ | cytosol | 3.6.1.41 | - | -
ATPHs: ATP amine hydrolysis (spontaneous) | ATP + H+ + H2O → ITP + Ammonium | cytosol | 3.5.4.18 | none (spontaneous) | -
ADK4: Adentylate kinase (ITP) | AMP + ITP ⇌ ADP + IDP | cytosol | - | NZ_LR027880_1_3524 | -
NTP10: Nucleoside-triphosphatase (ITP) | H2O + ITP → H+ + IDP + Phosphate | cytosol | 3.6.1.5 | NZ_LR027880_1_1381 | -
NTPP9: Nucleoside triphosphate pyrophosphorylase (itp) | H2O + ITP → H+ + IMP + Diphosphate | cytosol | 3.6.1.8 | NZ_LR027880_1_3244 | -
NTD11: 5'-nucleotidase (IMP) | H2O + IMP → Inosine + Phosphate | cytosol | 3.1.3.5 | NZ_LR027880_1_3844 | -
PUNP5: Purine-nucleoside phosphorylase (Inosine) | Inosine + Phosphate ⇌ Hypoxanthine + Alpha-D-Ribose 1-phosphate | cytosol | 2.4.2.15 | NZ_LR027880_1_1562 | -
HXAND: Hypoxanthine dehydrogenase | H2O + Hypoxanthine + Nicotinamide adenine dinucleotide → H+ + Nicotinamide adenine dinucleotide - reduced + Xanthine | cytosol | 1.17.1.4 | NZ_LR027880_1_1927 or NZ_LR027880_1_385 or (NZ_LR027880_1_1926 and NZ_LR027880_1_1927) | -
PUNP7: Purine-nucleoside phosphorylase (Xanthosine) | Phosphate + Xanthosine ⇌ Alpha-D-Ribose 1-phosphate + Xanthine | cytosol | 2.4.2.1 | NZ_LR027880_1_1562 | -
PUNP1: Purine-nucleoside phosphorylase (Adenosine) | Adenosine + Phosphate ⇌ Adenine + Alpha-D-Ribose 1-phosphate | cytosol | 2.4.2.1 | NZ_LR027880_1_1562 | -
ADD: Adenine deaminase | Adenine + H+ + H2O → Hypoxanthine + Ammonium | cytosol | 3.5.4.2 | NZ_LR027880_1_1053 | -
HXPRT: Hypoxanthine phosphoribosyltransferase (Hypoxanthine) | Hypoxanthine + 5-Phospho-alpha-D-ribose 1-diphosphate → IMP + Diphosphate | cytosol | 2.4.2.8 | NZ_LR027880_1_3378 | -
PUNP6: Purine-nucleoside phosphorylase (Deoxyinosine) | Deoxyinosine + Phosphate ⇌ 2-Deoxy-D-ribose 1-phosphate + Hypoxanthine | cytosol | 2.4.2.4 | NZ_LR027880_1_1562 | -
DURIPP: Deoxyuridine phosphorylase | Deoxyuridine + Phosphate ⇌ 2-Deoxy-D-ribose 1-phosphate + Uracil | cytosol | 2.4.2.4 | NZ_LR027880_1_1562 or NZ_LR027880_1_1924 | -
PUNP2: Purine-nucleoside phosphorylase (Deoxyadenosine) | Deoxyadenosine + Phosphate ⇌ 2-Deoxy-D-ribose 1-phosphate + Adenine | cytosol | 2.4.2.1 | NZ_LR027880_1_1562 | -
PUNP4: Purine-nucleoside phosphorylase (Deoxyguanosine) | Deoxyguanosine + Phosphate ⇌ 2-Deoxy-D-ribose 1-phosphate + Guanine | cytosol | 2.4.2.4 | NZ_LR027880_1_1562 | -
TMDPP: Thymidine phosphorylase | Phosphate + Thymidine ⇌ 2-Deoxy-D-ribose 1-phosphate + Thymine | cytosol | 2.4.2.4 | NZ_LR027880_1_1924 | -
GUAD: Guanine deaminase | Guanine + H+ + H2O → Ammonium + Xanthine | cytosol | 3.5.4.3 | NZ_LR027880_1_925 | -
XAND: Xanthine dehydrogenase | H2O + Nicotinamide adenine dinucleotide + Xanthine → H+ + Nicotinamide adenine dinucleotide - reduced + Urate | cytosol | 1.17.1.4 | NZ_LR027880_1_1927 or NZ_LR027880_1_385 or (NZ_LR027880_1_1926 and NZ_LR027880_1_1927) | -
XPPT: Xanthine phosphoribosyltransferase | 5-Phospho-alpha-D-ribose 1-diphosphate + Xanthine → Diphosphate + Xanthosine 5'-phosphate | cytosol | 2.4.2.8 | NZ_LR027880_1_1936 | -
NTD10: 5'-nucleotidase (XMP) | H2O + Xanthosine 5'-phosphate → Phosphate + Xanthosine | cytosol | 3.1.3.5 | NZ_LR027880_1_3835 or NZ_LR027880_1_3844 | -
GUAPRT: Guanine phosphoribosyltransferase | Guanine + 5-Phospho-alpha-D-ribose 1-diphosphate → GMP + Diphosphate | cytosol | 2.4.2.8 | NZ_LR027880_1_3378 | -
GK1: Guanylate kinase (GMP:ATP) | ATP + GMP ⇌ ADP + GDP | cytosol | 2.7.4.8 | NZ_LR027880_1_1838 or NZ_LR027880_1_2964 or NZ_LR027880_1_3971 | -
NTD9: 5'-nucleotidase (GMP) | GMP + H2O → Guanosine + Phosphate | cytosol | 3.1.3.5 | NZ_LR027880_1_3835 or NZ_LR027880_1_3844 | -
PUNP3: Purine-nucleoside phosphorylase (Guanosine) | Guanosine + Phosphate ⇌ Guanine + Alpha-D-Ribose 1-phosphate | cytosol | 2.4.2.15 | NZ_LR027880_1_1562 | -
PYNP2r: Pyrimidine-nucleoside phosphorylase (uracil) | Phosphate + Uridine ⇌ Alpha-D-Ribose 1-phosphate + Uracil | cytosol | 2.4.2.3 | NZ_LR027880_1_1924 | -
UPPRT: Uracil phosphoribosyltransferase | 5-Phospho-alpha-D-ribose 1-diphosphate + Uracil → Diphosphate + UMP | cytosol | 2.4.2.9 | NZ_LR027880_1_3872 | -
NTD2: 5'-nucleotidase (UMP) | H2O + UMP → Phosphate + Uridine | cytosol | 3.1.3.5 | NZ_LR027880_1_3835 or NZ_LR027880_1_3844 | -
URIK1: Uridine kinase  ATPUridine | ATP + Uridine → ADP + H+ + UMP | cytosol | 2.7.1.48 | NZ_LR027880_1_1365 or NZ_LR027880_1_1715 | -
UMPK: UMP kinase | ATP + UMP ⇌ ADP + UDP | cytosol | 2.7.4.4 | NZ_LR027880_1_2065 or NZ_LR027880_1_2117 or NZ_LR027880_1_3223 | -
URIK2: Uridine kinase (GTP:Uridine) | GTP + Uridine → GDP + H+ + UMP | cytosol | 2.7.1.48 | NZ_LR027880_1_1365 or NZ_LR027880_1_1715 | -
CYTK1: Cytidylate kinase (CMP) | ATP + CMP ⇌ ADP + CDP | cytosol | 2.7.4.25 | NZ_LR027880_1_2065 or NZ_LR027880_1_3223 | -
RNDR3: Ribonucleoside-diphosphate reductase (CDP) | CDP + Reduced thioredoxin → DCDP + H2O + Oxidized thioredoxin | cytosol | 1.17.4.1 | NZ_LR027880_1_1670 or NZ_LR027880_1_302 | -
CYTK2: Cytidylate kinase (dCMP) | ATP + DCMP ⇌ ADP + DCDP | cytosol | 2.7.4.25 | NZ_LR027880_1_2065 or NZ_LR027880_1_3223 | -
DADK: Deoxyadenylate kinase | ATP + DAMP ⇌ ADP + DADP | cytosol | 2.7.4.3 | NZ_LR027880_1_3391 or NZ_LR027880_1_3524 | -
DGUNC: Diguanylate cyclase | 2 GTP → 2 Diphosphate + Cyclic diguanosine monophosphate | cytosol | - | NZ_LR027880_1_1119 or NZ_LR027880_1_127 or NZ_LR027880_1_1359 or NZ_LR027880_1_1428 or NZ_LR027880_1_1706 or NZ_LR027880_1_2816 or NZ_LR027880_1_2848 or NZ_LR027880_1_3066 or NZ_LR027880_1_3392 or NZ_LR027880_1_3752 or NZ_LR027880_1_533 or NZ_LR027880_1_713 or NZ_LR027880_1_835 or NZ_LR027880_1_913 | -
GTPHs: GTP amine hydrolysis (spontaneous) | GTP + H+ + H2O → Ammonium + XTP | cytosol | - | none (spontaneous) | -
NTPP11: Nucleoside triphosphate pyrophosphorylase (xtp) | H2O + XTP → H+ + Diphosphate + Xanthosine 5'-phosphate | cytosol | 3.6.1.66 | NZ_LR027880_1_3244 | -
LDGUNPD: Linear diguanylate phosphodiesterase | H2O + 5-Phosphoguanylyl(3->5)guanosine → 2 GMP + H+ | cytosol | - | - | -
NDPK2: Nucleoside-diphosphate kinase (ATP:UDP) | ATP + UDP ⇌ ADP + UTP | cytosol | 2.7.4.6 | - | -
RNTR4: Ribonucleoside triphosphate reductase  UTP | Reduced thioredoxin + UTP → DUTP + H2O + Oxidized thioredoxin | cytosol | 1.17.4.2 | NZ_LR027880_1_1346 | -
DUTPDP: DUTP diphosphatase | DUTP + H2O → DUMP + H+ + Diphosphate | cytosol | 3.6.1.23 | NZ_LR027880_1_2666 or NZ_LR027880_1_2967 | -
NTD1: 5'-nucleotidase (dUMP) | DUMP + H2O → Deoxyuridine + Phosphate | cytosol | 3.1.3.89 | NZ_LR027880_1_3835 or NZ_LR027880_1_3844 | -
TMDS: Thymidylate synthase | DUMP + 5,10-Methylenetetrahydrofolate → 7,8-Dihydrofolate + DTMP | cytosol | 2.1.1.45 | - | -
DTMPK: DTMP kinase | ATP + DTMP ⇌ ADP + DTDP | cytosol | 2.7.4.9 | - | -
NDPK4: Nucleoside-diphosphate kinase (ATP:dTDP) | ATP + DTDP ⇌ ADP + DTTP | cytosol | 2.7.4.6 | - | -
NTPP7: Nucleoside triphosphate pyrophosphorylase (dttp) | DTTP + H2O → DTMP + H+ + Diphosphate | cytosol | 3.6.1.19 | NZ_LR027880_1_2666 | -
NTD5: 5'-nucleotidase (dTMP) | DTMP + H2O → Phosphate + Thymidine | cytosol | 3.1.3.89 | NZ_LR027880_1_3835 or NZ_LR027880_1_3844 | -
URIDK2r: Uridylate kinase (dUMP) | ATP + DUMP ⇌ ADP + DUDP | cytosol | 2.7.4.9 | NZ_LR027880_1_2065 or NZ_LR027880_1_2117 | -
RNTR4c: Ribonucleoside-triphosphate reductase (UTP) (flavodoxin) | UTP + Flavodoxin (reduced) - obsolete → DUTP + H2O + Flavodoxin (oxidized) - obsolete | cytosol | - | NZ_LR027880_1_1346 or (NZ_LR027880_1_1346 and NZ_LR027880_1_1353) | -
RNTR4c2: Ribonucleoside-triphosphate reductase (UTP) (flavodoxin) | 2 Flavodoxin reduced + 2 H+ + UTP → DUTP + 2 Flavodoxin semi oxidized + H2O | cytosol | - | NZ_LR027880_1_1346 or (NZ_LR027880_1_1346 and NZ_LR027880_1_1353) | -
NNATr: Nicotinate-nucleotide adenylyltransferase | ATP + H+ + Nicotinate D-ribonucleotide ⇌ Deamino-NAD+ + Diphosphate | cytosol | 2.7.7.18 | NZ_LR027880_1_1871 | -
NTD4: 5'-nucleotidase (CMP) | CMP + H2O → Cytidine + Phosphate | cytosol | 3.1.3.91 | NZ_LR027880_1_3835 or NZ_LR027880_1_3844 | -
CYTD: Cytidine deaminase | Cytidine + H+ + H2O → Ammonium + Uridine | cytosol | 3.5.4.5 | NZ_LR027880_1_2043 | -
CYTDK1: ATP:cytidine 5'-phosphotransferase | ATP + Cytidine → ADP + CMP + H+ | cytosol | 2.7.1.48 | NZ_LR027880_1_1715 | -
CYTDK2: Cytidine kinase (GTP) | Cytidine + GTP → CMP + GDP + H+ | cytosol | 2.7.1.48 | NZ_LR027880_1_1365 or NZ_LR027880_1_1715 | -
NTD6: 5'-nucleotidase (dAMP) | DAMP + H2O → Deoxyadenosine + Phosphate | cytosol | 3.1.3.89 | NZ_LR027880_1_3835 or NZ_LR027880_1_3844 | -
DADA: Deoxyadenosine deaminase | Deoxyadenosine + H+ + H2O → Deoxyinosine + Ammonium | cytosol | 3.5.4.4 | NZ_LR027880_1_3583 | -
NTD7: 5'-nucleotidase (AMP) | AMP + H2O → Adenosine + Phosphate | cytosol | 3.1.3.5 | NZ_LR027880_1_3835 or NZ_LR027880_1_3844 | -
ADA: Adenosine deaminase | Adenosine + H+ + H2O → Inosine + Ammonium | cytosol | 3.5.4.4 | NZ_LR027880_1_3583 | -
ADNK1: Adenosine kinase | Adenosine + ATP → ADP + AMP + H+ | cytosol | 2.7.1.74 | NZ_LR027880_1_3524 | -
NTP3: Nucleoside-triphosphatase (GTP) | GTP + H2O → GDP + H+ + Phosphate | cytosol | 3.6.5.6 | NZ_LR027880_1_1381 | -
NTP5: Nucleoside-triphosphatase (CTP) | CTP + H2O → CDP + H+ + Phosphate | cytosol | 3.6.1.5 | NZ_LR027880_1_1381 | -
NTPP2: Nucleoside triphosphate pyrophosphorylase (gtp) | GTP + H2O → GMP + H+ + Diphosphate | cytosol | 3.6.1.8 | NZ_LR027880_1_804 | -
NTPP4: Nucleoside triphosphate pyrophosphorylase (ctp) | CTP + H2O → CMP + H+ + Diphosphate | cytosol | 3.6.1.8 | NZ_LR027880_1_1793 or NZ_LR027880_1_2666 | -
RNDR1: Ribonucleoside-diphosphate reductase (ADP) | ADP + Reduced thioredoxin → DADP + H2O + Oxidized thioredoxin | cytosol | 1.17.4.1 | NZ_LR027880_1_1670 or NZ_LR027880_1_302 | -
RNDR2: Ribonucleoside-diphosphate reductase (GDP) | GDP + Reduced thioredoxin → DGDP + H2O + Oxidized thioredoxin | cytosol | 1.17.4.1 | NZ_LR027880_1_1670 or NZ_LR027880_1_302 | -
DGK1: Deoxyguanylate kinase (dGMP:ATP) | ATP + DGMP ⇌ ADP + DGDP | cytosol | 2.7.4.8 | NZ_LR027880_1_1838 or NZ_LR027880_1_2964 or NZ_LR027880_1_3971 | -
RNDR4: Ribonucleoside-diphosphate reductase (UDP) | Reduced thioredoxin + UDP → DUDP + H2O + Oxidized thioredoxin | cytosol | 1.17.4.1 | NZ_LR027880_1_1670 or NZ_LR027880_1_302 | -
RNTR1: Ribonucleoside triphosphate reductase  ATP | ATP + Reduced thioredoxin → DATP + H2O + Oxidized thioredoxin | cytosol | 1.17.4.2 | NZ_LR027880_1_1346 | -
DATPHs: DATP amine hydrolysis (spontaneous) | DATP + H+ + H2O → DITP + Ammonium | cytosol | - | none (spontaneous) | -
NTPP10: Nucleoside triphosphate pyrophosphorylase (ditp) | DITP + H2O → DIMP + H+ + Diphosphate | cytosol | 3.6.1.66 | NZ_LR027880_1_3244 | -
NTD12: 5'-nucleotidase (dIMP) | DIMP + H2O → Deoxyinosine + Phosphate | cytosol | - | NZ_LR027880_1_3844 | -
RNTR1c: Ribonucleoside-triphosphate reductase (ATP) (flavodoxin) | ATP + Flavodoxin (reduced) - obsolete → DATP + H2O + Flavodoxin (oxidized) - obsolete | cytosol | - | NZ_LR027880_1_1346 or (NZ_LR027880_1_1346 and NZ_LR027880_1_1353) | -
RNTR1c2: Ribonucleoside-triphosphate reductase (ATP) (flavodoxin) | ATP + 2 Flavodoxin reduced + 2 H+ → DATP + 2 Flavodoxin semi oxidized + H2O | cytosol | - | NZ_LR027880_1_1346 or (NZ_LR027880_1_1346 and NZ_LR027880_1_1353) | -
RNTR2: Ribonucleoside triphosphate reductase  GTP | GTP + Reduced thioredoxin → DGTP + H2O + Oxidized thioredoxin | cytosol | 1.17.4.2 | NZ_LR027880_1_1346 | -
NTPP1: Nucleoside triphosphate pyrophosphorylase (dgtp) | DGTP + H2O → DGMP + H+ + Diphosphate | cytosol | 3.6.1.19 | NZ_LR027880_1_804 | -
NTD8: 5'-nucleotidase (dGMP) | DGMP + H2O → Deoxyguanosine + Phosphate | cytosol | 3.1.3.89 | NZ_LR027880_1_3835 or NZ_LR027880_1_3844 | -
NTPTP1: Nucleoside triphosphate tripolyhydrolase | DGTP + H2O → Deoxyguanosine + Inorganic triphosphate | cytosol | 3.1.5.1 | NZ_LR027880_1_1361 | -
RNTR2c: Ribonucleoside-triphosphate reductase (GTP) (flavodoxin) | GTP + Flavodoxin (reduced) - obsolete → DGTP + H2O + Flavodoxin (oxidized) - obsolete | cytosol | - | NZ_LR027880_1_1346 or (NZ_LR027880_1_1346 and NZ_LR027880_1_1353) | -
RNTR2c2: Ribonucleoside-triphosphate reductase (GTP) (flavodoxin) | 2 Flavodoxin reduced + GTP + 2 H+ → DGTP + 2 Flavodoxin semi oxidized + H2O | cytosol | - | NZ_LR027880_1_1346 or (NZ_LR027880_1_1346 and NZ_LR027880_1_1353) | -
RNTR3: Ribonucleoside triphosphate reductase  CTP | CTP + Reduced thioredoxin → DCTP + H2O + Oxidized thioredoxin | cytosol | 1.17.4.2 | NZ_LR027880_1_1346 | -
NTPP3: Nucleoside triphosphate pyrophosphorylase (dctp) | DCTP + H2O → DCMP + H+ + Diphosphate | cytosol | 3.6.1.65 | NZ_LR027880_1_1793 or NZ_LR027880_1_2666 | -
NTD3: 5'-nucleotidase (dCMP) | DCMP + H2O → Deoxycytidine + Phosphate | cytosol | 3.1.3.89 | NZ_LR027880_1_3835 or NZ_LR027880_1_3844 | -
DCYTD: Deoxycytidine deaminase | Deoxycytidine + H+ + H2O → Deoxyuridine + Ammonium | cytosol | 3.5.4.5 | NZ_LR027880_1_2043 | -
RNTR3c: Ribonucleoside-triphosphate reductase (CTP) (flavodoxin) | CTP + Flavodoxin (reduced) - obsolete → DCTP + H2O + Flavodoxin (oxidized) - obsolete | cytosol | - | NZ_LR027880_1_1346 or (NZ_LR027880_1_1346 and NZ_LR027880_1_1353) | -
RNTR3c2: Ribonucleoside-triphosphate reductase (CTP) (flavodoxin) | CTP + 2 Flavodoxin reduced + 2 H+ → DCTP + 2 Flavodoxin semi oxidized + H2O | cytosol | - | NZ_LR027880_1_1346 or (NZ_LR027880_1_1346 and NZ_LR027880_1_1353) | -

Genes: NZ_LR027880_1_3583, NZ_LR027880_1_1053, NZ_LR027880_1_3524, NZ_LR027880_1_3775, NZ_LR027880_1_2043, NZ_LR027880_1_1715, NZ_LR027880_1_1365, NZ_LR027880_1_2065, NZ_LR027880_1_3223, NZ_LR027880_1_3391, NZ_LR027880_1_1838, NZ_LR027880_1_2964, NZ_LR027880_1_3971, NZ_LR027880_1_1119, NZ_LR027880_1_127, NZ_LR027880_1_1359, NZ_LR027880_1_1428, NZ_LR027880_1_1706, NZ_LR027880_1_2816, NZ_LR027880_1_2848, NZ_LR027880_1_3066, NZ_LR027880_1_3392, NZ_LR027880_1_3752, NZ_LR027880_1_533, NZ_LR027880_1_713, NZ_LR027880_1_835, NZ_LR027880_1_913, NZ_LR027880_1_1562, NZ_LR027880_1_1924, NZ_LR027880_1_2666, NZ_LR027880_1_2967, NZ_LR027880_1_925, NZ_LR027880_1_3378, NZ_LR027880_1_1927, NZ_LR027880_1_385, NZ_LR027880_1_1926, NZ_LR027880_1_1871, NZ_LR027880_1_3835, NZ_LR027880_1_3844, NZ_LR027880_1_1381, NZ_LR027880_1_804, NZ_LR027880_1_3244, NZ_LR027880_1_1793, NZ_LR027880_1_1361, NZ_LR027880_1_1111, NZ_LR027880_1_1512, NZ_LR027880_1_3466, NZ_LR027880_1_1670, NZ_LR027880_1_302, NZ_LR027880_1_1346, NZ_LR027880_1_1353, NZ_LR027880_1_2117, NZ_LR027880_1_3872, NZ_LR027880_1_1936